Pathway: Benzoate degradation - Variovorax sp. PAMC28562
KEGG pathway vax00362
Organism: Variovorax sp. PAMC28562 (Prokaryotes > Bacteria > Betaproteobacteria > Variovorax)
The steps and any description are KEGG's general ones. This genome's genes are matched to them by orthology.
Class: Metabolism > Xenobiotics biodegradation and metabolism

[Reactions]
  2-Hydroxycyclohexane-1-carbonyl-CoA => 2-Oxocyclohexane-1-carbonyl-CoA. 2-Hydroxycyclohexane-1-carbonyl-CoA + NAD+ <=> 2-Oxocyclohexane-1-carbonyl-CoA + NADH + H+ (R05582, EC 1.1.1.-). Catalysed by 2-hydroxycyclohexanecarboxyl-CoA dehydrogenase: H7F36_13060.
  2-Oxo-2,3-dihydrofuran-5-acetate => 3-Oxoadipate. 2-Oxo-2,3-dihydrofuran-5-acetate + H2O <=> 3-Oxoadipate (R02991, EC 3.1.1.24). Catalysed by 3-oxoadipate enol-lactonase: H7F36_11785, H7F36_14620.
  Cyclohexane-1-carboxylate => trans-4-Hydroxycyclohexanecarboxylate. Cyclohexane-1-carboxylate + 2 Reduced ferredoxin + Oxygen + 2 H+ <=> trans-4-Hydroxycyclohexanecarboxylate + 2 Oxidized ferredoxin + H2O (R13327, EC 1.14.15.40). Catalysed by 3-phenylpropionate/trans-cinnamate dioxygenase ferredoxin reductase component: H7F36_10780; ferredoxin, 2Fe-2S: fdx (H7F36_20400).
  2-Hydroxymuconate semialdehyde => 2-Hydroxymuconate. 2-Hydroxymuconate semialdehyde + NAD+ + H2O <=> 2-Hydroxymuconate + NADH + H+ (R02762, EC 1.2.1.85). Catalysed by aminomuconate-semialdehyde/2-hydroxymuconate-6-semialdehyde dehydrogenase: H7F36_21275.
  Benzene-1,2,4-triol => 3-Hydroxy-cis,cis-muconate. Benzene-1,2,4-triol + Oxygen <=> 3-Hydroxy-cis,cis-muconate (R04061, EC 1.13.11.37). Catalysed by hydroxyquinol 1,2-dioxygenase: H7F36_07995, H7F36_20610.
  2-Maleylacetate => 3-Oxoadipate. 3-Oxoadipate + NAD+ <=> 2-Maleylacetate + NADH + H+ (R02988, EC 1.3.1.32). Catalysed by maleylacetate reductase: H7F36_07990, H7F36_20640.
  3-Oxoadipate => 3-Oxoadipyl-CoA. Succinyl-CoA + 3-Oxoadipate <=> Succinate + 3-Oxoadipyl-CoA (R02990, EC 2.8.3.6). Catalysed by 3-oxoadipate CoA-transferase, alpha subunit: H7F36_01550; 3-oxoadipate CoA-transferase, beta subunit: H7F36_01545.
  3-Oxoadipyl-CoA => Succinyl-CoA + Acetyl-CoA. Succinyl-CoA + Acetyl-CoA <=> CoA + 3-Oxoadipyl-CoA (R00829, EC 2.3.1.16, 2.3.1.174). Catalysed by acetyl-CoA acyltransferase: H7F36_03795, H7F36_08700, H7F36_16610; 3-oxoadipyl-CoA thiolase: pcaF (H7F36_01540).
  2-Maleylacetate => 3-Oxoadipate. 3-Oxoadipate + NADP+ <=> 2-Maleylacetate + NADPH + H+ (R02989, EC 1.3.1.32). Catalysed by maleylacetate reductase: H7F36_07990, H7F36_20640.
  3,4-Dihydroxybenzoate => 3-Carboxy-cis,cis-muconate. 3,4-Dihydroxybenzoate + Oxygen <=> 3-Carboxy-cis,cis-muconate (R01631, EC 1.13.11.3). Catalysed by protocatechuate 3,4-dioxygenase, alpha subunit: pcaG (H7F36_01635); protocatechuate 3,4-dioxygenase, beta subunit: pcaH (H7F36_01630).
  3-Carboxy-cis,cis-muconate => 2-Carboxy-2,5-dihydro-5-oxofuran-2-acetate. 2-Carboxy-2,5-dihydro-5-oxofuran-2-acetate <=> 3-Carboxy-cis,cis-muconate (R03307, EC 5.5.1.2). Catalysed by 3-carboxy-cis,cis-muconate cycloisomerase: pcaB (H7F36_14610).
  2-Carboxy-2,5-dihydro-5-oxofuran-2-acetate <=> 2-Oxo-2,3-dihydrofuran-5-acetate. 2-Carboxy-2,5-dihydro-5-oxofuran-2-acetate <=> 2-Oxo-2,3-dihydrofuran-5-acetate + CO2 (R03470, EC 4.1.1.44). Catalysed by 4-carboxymuconolactone decarboxylase: H7F36_14615, H7F36_17630.
  Parapyruvate => Pyruvate. Parapyruvate <=> 2 Pyruvate (R00008, EC 4.1.3.17). Catalysed by 4-hydroxy-4-methyl-2-oxoglutarate aldolase: ligK (H7F36_16940).
  4-Hydroxybenzoate <=> 3,4-Dihydroxybenzoate. 4-Hydroxybenzoate + Oxygen + NADPH + H+ <=> 3,4-Dihydroxybenzoate + NADP+ + H2O (R01298, EC 1.14.13.2). Catalysed by p-hydroxybenzoate 3-monooxygenase: pobA (H7F36_15895).
  Benzoyl-CoA => 2,3-Epoxy-2,3-dihydrobenzoyl-CoA. Benzoyl-CoA + NADPH + H+ + Oxygen <=> 2,3-Epoxy-2,3-dihydrobenzoyl-CoA + NADP+ + H2O (R09555, EC 1.14.13.208). Catalysed by benzoyl-CoA 2,3-epoxidase subunit A: boxA (H7F36_05990); benzoyl-CoA 2,3-epoxidase subunit B: boxB (H7F36_05985).
  2,3-Epoxy-2,3-dihydrobenzoyl-CoA => 3,4-Didehydroadipyl-CoA semialdehyde. 2,3-Epoxy-2,3-dihydrobenzoyl-CoA + 2 H2O <=> 3,4-Didehydroadipyl-CoA semialdehyde + Formate (R09556, EC 4.1.2.44). Catalysed by benzoyl-CoA-dihydrodiol lyase: H7F36_05980.
  3-Hydroxypimeloyl-CoA => 3-Oxopimeloyl-CoA. 3-Hydroxypimeloyl-CoA + NAD+ <=> 3-Oxopimeloyl-CoA + NADH + H+ (R05305, EC 1.1.1.35). Catalysed by 3-hydroxyacyl-CoA dehydrogenase: H7F36_08690, H7F36_11410, H7F36_16600.
  3-Oxopimeloyl-CoA => Glutaryl-CoA. 3-Oxopimeloyl-CoA + CoA <=> Glutaryl-CoA + Acetyl-CoA (R05586, EC 2.3.1.16). Catalysed by acetyl-CoA acyltransferase: H7F36_03795, H7F36_08700, H7F36_16610.
  Glutaryl-CoA => Crotonoyl-CoA. Glutaryl-CoA + Electron-transferring flavoprotein <=> Crotonoyl-CoA + Reduced electron-transferring flavoprotein + CO2 (R02488, EC 1.3.8.6). Catalysed by glutaryl-CoA dehydrogenase: H7F36_06065.
  Crotonoyl-CoA => (S)-3-Hydroxybutanoyl-CoA. (S)-3-Hydroxybutanoyl-CoA <=> Crotonoyl-CoA + H2O (R03026, EC 4.2.1.17). Catalysed by enoyl-CoA hydratase: H7F36_01925.
  (S)-3-Hydroxybutanoyl-CoA => Acetoacetyl-CoA. (S)-3-Hydroxybutanoyl-CoA + NADP+ <=> Acetoacetyl-CoA + NADPH + H+ (R01976, EC 1.1.1.157). Catalysed by 3-hydroxybutyryl-CoA dehydrogenase: H7F36_08175, H7F36_17245, H7F36_18615.
  Acetoacetyl-CoA => Acetyl-CoA. 2 Acetyl-CoA <=> CoA + Acetoacetyl-CoA (R00238, EC 2.3.1.16, 2.3.1.9). Catalysed by acetyl-CoA C-acetyltransferase: H7F36_02325, H7F36_07870, H7F36_20560, H7F36_20925; acetyl-CoA acyltransferase: H7F36_03795, H7F36_08700, H7F36_16610.
  Benzoate => Benzoyl-CoA. ATP + Benzoate + CoA <=> AMP + Diphosphate + Benzoyl-CoA (R01422, EC 6.2.1.25). Catalysed by benzoate-CoA ligase: H7F36_05970.
  (1E)-4-Oxobut-1-ene-1,2,4-tricarboxylate => 4-Carboxy-4-hydroxy-2-oxoadipate. 4-Carboxy-4-hydroxy-2-oxoadipate <=> (1E)-4-Oxobut-1-ene-1,2,4-tricarboxylate + H2O (R04478, EC 4.2.1.83). Catalysed by 4-oxalmesaconate hydratase: H7F36_16935.
  4-Carboxy-4-hydroxy-2-oxoadipate <=> Oxaloacetate + Pyruvate (R00350, EC 4.1.3.17). Catalysed by 4-hydroxy-4-methyl-2-oxoglutarate aldolase: ligK.
